Purine metabolism in Saccharomyces cerevisiae S288C
Subsystem of The Consensus Genome-Scale Metabolic Model of Yeast (hongzhonglu/digital_cell_course), a genome-scale metabolic model of Saccharomyces cerevisiae S288C. It holds 74 reactions and 44 genes.

- AMP + H+ + H2O → ammonium + IMP in the cytoplasm. adenosine monophosphate deaminase (EC 3.5.4.6), encoded by AMD1 [YML035C]. KEGG R00181; MetaNetX MNXR95824.
- GTP + IMP + L-aspartate → adenylo-succinate + GDP + 2 H+ + phosphate in the cytoplasm. adenylosuccinate synthase (EC 6.3.4.4), encoded by ADE12 [YNL220W]. KEGG R01135; MetaNetX MNXR95495.
- adenylo-succinate ⇌ AMP + fumarate in the cytoplasm. adenylosuccinate lyase (EC 4.3.2.2), encoded by ADE13 [YLR359W]. KEGG R01083; MetaNetX MNXR95493.
- H2O + IMP + NAD → H+ + NADH + xanthosine-5-phosphate in the cytoplasm. IMP dehydrogenase (EC 1.1.1.205), encoded by IMD2 [YHR216W] or IMD3 [YLR432W] or IMD4 [YML056C]. PMID 11003640. KEGG R01130; MetaNetX MNXR100830.
- ATP + H2O + L-glutamine + xanthosine-5-phosphate → AMP + diphosphate + GMP + 2 H+ + L-glutamate in the cytoplasm. GMP synthase (EC 6.3.5.2), encoded by GUA1 [YMR217W]. KEGG R01231; MetaNetX MNXR100384.
- ATP + GMP → ADP + GDP in the cytoplasm. guanylate kinase (EC 2.7.4.8), encoded by GUK1 [YDR454C]. KEGG R00332; MetaNetX MNXR100144.
- dATP + GMP ⇌ dADP + GDP in the cytoplasm. guanylate kinase (GMP:dATP) (EC 2.7.4.8), encoded by GUK1 [YDR454C]. MetaNetX MNXR100145.
- ATP + dADP → ADP + dATP in the cytoplasm. nucleoside diphosphate kinase (EC 2.7.4.6), encoded by YNK1 [YKL067W]. KEGG R01137; MetaNetX MNXR101940.
- dATP + H+ + H2O → ammonium + dITP in the cytoplasm. dATP deamination, no gene assigned. MetaNetX MNXR97174.
- ATP + dIDP ⇌ ADP + dITP in the cytoplasm. nucleoside diphosphate kinase (EC 2.7.4.6), encoded by YNK1 [YKL067W]. KEGG R03530; MetaNetX MNXR101934.
- dATP + H2O → dAMP + diphosphate + H+ in the cytoplasm. Inosine triphosphate pyrophosphatase (ITPase) (Inosine triphosphatase) (EC 3.6.1.9) (Hydroxylaminopurine sensitivity protein 1) (Non-canonical purine NTP pyrophosphatase) (Non-standard purine NTP pyrophosphatase) (Nucleoside-triphosphate diphosphatase) (Nucleoside-triphosphate pyrophosphatase) (NTPase), encoded by HAM1 [YJR069C]. added after new annotation (PR #142)
- dAMP + H2O → 2'-deoxyadenosine + phosphate in the cytoplasm. 5'-nucleotidase (dAMP), encoded by YGK1 [YGL101W] or YBR242W. KEGG R02088; MetaNetX MNXR102036.
- 2'-deoxyadenosine + H+ + H2O → 2'-deoxyinosine + ammonium in the cytoplasm. deoxyadenosine deaminase (EC 3.5.4.2), encoded by AAH1 [YNL141W]. KEGG R02556; MetaNetX MNXR97076.
- ATP + dAMP ⇌ ADP + dADP in the cytoplasm. deoxyadenylate kinase, encoded by FAP7 [YDL166C]. KEGG R01547; MetaNetX MNXR96117.
- dADP + H+ + H2O → ammonium + dIDP in the cytoplasm. dADP deamination, no gene assigned.
- H2O + xanthosine-5-phosphate → phosphate + xanthosine in the cytoplasm. 5'-nucleotidase (XMP), no gene assigned. KEGG R02719; MetaNetX MNXR102029.
- phosphoribosyl-formamido-carboxamide ⇌ H2O + IMP in the cytoplasm. inosine monophosphate cyclohydrolase (EC 2.1.2.3, 3.5.4.10), encoded by ADE16 [YLR028C] or ADE17 [YMR120C]. KEGG R01127; MetaNetX MNXR100783.
- ATP → 3',5'-cyclic AMP + diphosphate in the cytoplasm. adenylate cyclase (EC 4.6.1.1), encoded by CYR1 [YJL005W]. KEGG R00089; MetaNetX MNXR95444.
- AMP + ATP → 2 ADP in the cytoplasm. adenylate kinase (EC 2.7.4.3), encoded by FAP7 [YDL166C] or ADK1 [YDR226W]. KEGG R00127; MetaNetX MNXR95450.
- allantoate + H2O ⇌ urea + ureidoglycolic acid in the cytoplasm. allantoate amidinohydrolase (EC 3.5.3.4), encoded by DAL2 [YIR029W]. PMID 4604238. KEGG R02422; MetaNetX MNXR95767. KEGG ID curated (PR #220)
- ADP + GTP + H+ → P1-(5'-adenosyl),P4-(5'-guanosyl) tetraphosphate + phosphate in the cytoplasm. ATP adenylyltransferase (EC 2.7.7.5, 2.7.7.53), encoded by APA1 [YCL050C]. MetaNetX MNXR136085.
- GDP + GTP + H+ → P(1),P(4)-bis(5'-guanosyl) tetraphosphate + phosphate in the cytoplasm. ATP adenylyltransferase (EC 2.7.7.5, 2.7.7.53), encoded by APA1 [YCL050C]. MetaNetX MNXR96127.
- guanine + PRPP → diphosphate + GMP in the cytoplasm. guanine phosphoribosyltransferase (EC 2.4.2.8), encoded by HPT1 [YDR399W]. KEGG R01229; MetaNetX MNXR100409.
- ADP + H2O → AMP + H+ + phosphate in the cytoplasm. nucleoside diphosphatase (EC 3.6.1.5), encoded by YND1 [YER005W]. PMID 10409709. KEGG R00122; MetaNetX MNXR96129.
- GDP + H2O → GMP + H+ + phosphate in the cytoplasm. nucleoside diphosphatase (EC 3.6.1.5), encoded by YND1 [YER005W]. PMID 10409709. KEGG R00328; MetaNetX MNXR101928.
- ATP + GDP → ADP + GTP in the cytoplasm. nucleoside diphosphate kinase (EC 2.7.4.6), encoded by YNK1 [YKL067W]. KEGG R00330; MetaNetX MNXR96119.
- GTP + H2O → GDP + H+ + phosphate in the cytoplasm. nucleoside triphosphatase (EC 3.6.1.5), encoded by FUN12 [YAL035W] or DNM1 [YLL001W] or YND1 [YER005W]. PMID 10409709. KEGG R00335; MetaNetX MNXR102043.
- GDP + H2O → GMP + H+ + phosphate in the Golgi. nucleoside-diphosphatase (GDP), Golgi (EC 3.6.1.42), encoded by GDA1 [YEL042W]. KEGG R00328; MetaNetX MNXR101928.
- H2O + L-glutamine + PRPP → 5-phosphoribosylamine + diphosphate + L-glutamate in the cytoplasm. phosphoribosylpyrophosphate amidotransferase (EC 2.4.2.14), encoded by ADE4 [YMR300C]. KEGG R01072; MetaNetX MNXR100287.
- 5-phosphoribosylamine + ATP + L-glycine → 5-phospho-ribosyl-glycineamide + ADP + H+ + phosphate in the cytoplasm. phosphoribosylglycinamidine synthetase (EC 6.3.3.1, 6.3.4.13), encoded by ADE57 [YGL234W]. KEGG R04144; MetaNetX MNXR103139.
- 10-formyl-THF + 5-phospho-ribosyl-glycineamide → 5'-phosphoribosyl-N-formylglycineamide + H+ + THF in the cytoplasm. glycinamide ribotide transformylase (EC 2.1.2.2), encoded by ADE8 [YDR408C]. KEGG R04325; MetaNetX MNXR99623.
- 5'-phosphoribosyl-N-formylglycineamide + ATP + H2O + L-glutamine → 5'-phosphoribosyl-N-formylglycineamidine + ADP + H+ + L-glutamate + phosphate in the cytoplasm. 5'-phosphoribosylformyl glycinamidine synthetase (EC 6.3.5.3), encoded by ADE6 [YGR061C]. KEGG R04463; MetaNetX MNXR108904.
- 5'-phosphoribosyl-N-formylglycineamidine + ATP → 5'-phosphoribosyl-5-aminoimidazole + ADP + H+ + phosphate in the cytoplasm. phopshoribosylaminoimidazole synthetase (EC 6.3.3.1, 6.3.4.13), encoded by ADE57 [YGL234W]. KEGG R04208; MetaNetX MNXR139261. MetaNetX ID curated (PR #220) | alternative MetaNetX ID MNXR108734 (PR #220) | model.S(601,678) curated (PR #222)
- 5'-phosphoribosyl-5-aminoimidazole + carbon dioxide → H+ + phosphoribosyl-carboxy-aminoimidazole in the cytoplasm. phosphoribosylaminoimidazole-carboxylase (EC 4.1.1.21), encoded by ADE2 [YOR128C]. KEGG R04209; MetaNetX MNXR108735. alternative MetaNetX ID MNXR136160 (PR #220) | KEGG ID curated (PR #220) | alternative KEGG ID "R07404, R7405" (PR #220) | model.S(288,700) curated (PR #222) | model.S(324,700) curated (PR #222) | model.S(610,700) curated (PR #222) | model.S(1035,700) curated (PR #222)
- ATP + L-aspartate + phosphoribosyl-carboxy-aminoimidazole → 5'-phosphoribosyl-4-(N-succinocarboxamide)-5-aminoimidazole + ADP + 2 H+ + phosphate in the cytoplasm. phosphoribosyl amino imidazolesuccinocarbozamide synthetase (EC 6.3.2.6), encoded by ADE1 [YAR015W]. KEGG R04591; MetaNetX MNXR108987. model.S(601,697) curated (PR #222)
- 5'-phosphoribosyl-4-(N-succinocarboxamide)-5-aminoimidazole → AICAR + fumarate in the cytoplasm. adenylosuccinate lyase (AICAR) (EC 4.3.2.2), encoded by ADE13 [YLR359W]. KEGG R04559; MetaNetX MNXR108966.
- 10-formyl-THF + AICAR ⇌ phosphoribosyl-formamido-carboxamide + THF in the cytoplasm. phosphoribosylaminoimidazolecarboxamide formyltransferase (EC 2.1.2.3, 3.5.4.10), encoded by ADE16 [YLR028C] or ADE17 [YMR120C]. KEGG R04560; MetaNetX MNXR95639.
- ATP + H+ + TRX1 → dATP + H2O + TRX1 disulphide in the cytoplasm. ribonucleoside-triphosphate reductase (ATP), encoded by TRX2 [YGR209C]. KEGG R02014; MetaNetX MNXR104070. alternative MetaNetX ID MNXR137376 (PR #220) | model.S(601,741) curated (PR #222)
- GTP + H+ + TRX1 → dGTP + H2O + TRX1 disulphide in the cytoplasm. ribonucleoside-triphosphate reductase (GTP), encoded by TRX2 [YGR209C]. KEGG R02020; MetaNetX MNXR104073. alternative MetaNetX ID MNXR137377 (PR #220) | model.S(601,743) curated (PR #222)
- dGTP + H2O → dGDP + H+ + phosphate in the cytoplasm. nucleoside-triphosphatase (dGTP), no gene assigned. MetaNetX MNXR102044.
- ATP + dGMP ⇌ ADP + dGDP in the cytoplasm. deoxyguanylate kinase (dGMP:ATP) (EC 2.7.4.8), encoded by GUK1 [YDR454C]. KEGG R02090; MetaNetX MNXR97320.
- ATP + dGDP → ADP + dGTP in the cytoplasm. nucleoside diphosphate kinase (EC 2.7.4.6), encoded by YNK1 [YKL067W]. KEGG R01857; MetaNetX MNXR96118.
- dGTP + H2O → dGMP + diphosphate + H+ in the cytoplasm. 2'-Deoxyguanosine 5'-triphosphate diphosphohydrolase (EC 3.6.1.9), encoded by HAM1 [YJR069C]. KEGG R01855; MetaNetX MNXR102049. added after new annotation (PR #142)
- dGMP + H2O → 2'-deoxyguanosine + phosphate in the cytoplasm. 5'-nucleotidase (dGMP), encoded by YGK1 [YGL101W] or YBR242W. KEGG R01968; MetaNetX MNXR102038.
- dGDP + H2O → dGMP + H+ + phosphate in the cytoplasm. nucleoside-diphosphatase (dGDP), no gene assigned. MetaNetX MNXR101929.
- ADP + H+ + TRX1 → dADP + H2O + TRX1 disulphide in the cytoplasm. ribonucleotide reductase (EC 1.17.4.1), encoded by RNR1 [YER070W] or RNR4 [YGR180C] or RNR3 [YIL066C] or RNR2 [YJL026W]. KEGG R02017; MetaNetX MNXR104060. alternative MetaNetX ID MNXR137337 (PR #220) | model.S(601,745) curated (PR #222)
- ADP + H+ + TRX1 → dADP + H2O + TRX1 disulphide in the nucleus. ribonucleotide reductase (EC 1.17.4.1), encoded by RNR1 [YER070W] or RNR4 [YGR180C] or RNR3 [YIL066C] or RNR2 [YJL026W]. KEGG R02017; MetaNetX MNXR104060. alternative MetaNetX ID MNXR137337 (PR #220) | model.S(607,746) curated (PR #222)
- GDP + H+ + TRX1 → dGDP + H2O + TRX1 disulphide in the cytoplasm. ribonucleotide reductase (EC 1.17.4.1), encoded by RNR1 [YER070W] or RNR4 [YGR180C] or RNR3 [YIL066C] or RNR2 [YJL026W]. KEGG R02019; MetaNetX MNXR104062. alternative MetaNetX ID MNXR137338 (PR #220) | model.S(601,749) curated (PR #222)
- GDP + H+ + TRX1 → dGDP + H2O + TRX1 disulphide in the nucleus. ribonucleotide reductase (EC 1.17.4.1), encoded by RNR1 [YER070W] or RNR4 [YGR180C] or RNR3 [YIL066C] or RNR2 [YJL026W]. KEGG R02019; MetaNetX MNXR104062. alternative MetaNetX ID MNXR137338 (PR #220) | model.S(607,750) curated (PR #222)
- 9H-xanthine + PRPP → diphosphate + xanthosine-5-phosphate in the cytoplasm. xanthine phosphoribosyltransferase (EC 2.4.2.-), encoded by XPT1 [YJR133W]. KEGG R02142; MetaNetX MNXR105243.
- AMP + H2O → adenosine + phosphate in the cytoplasm. 5'-nucleotidase (AMP), no gene assigned. KEGG R00183; MetaNetX MNXR102037.
- adenosine + H+ + H2O → ammonium + inosine in the cytoplasm. adenosine deaminase (EC 3.5.4.2), encoded by AAH1 [YNL141W]. KEGG R01560; MetaNetX MNXR95432.
- ATP + inosine → ADP + H+ + IMP in the cytoplasm. insosine kinase, no gene assigned. KEGG R01131; MetaNetX MNXR100845.
- adenosine + ATP → ADP + AMP + H+ in the cytoplasm. adenosine kinase (EC 2.7.1.20), encoded by ADO1 [YJR105W]. KEGG R00185; MetaNetX MNXR95456.
- adenosine + phosphate ⇌ adenine + alpha-D-ribose 1-phosphate(2-) in the cytoplasm. adenosine phosphorylase (EC 2.4.2.1), encoded by PNP1 [YLR209C]. Rhea 27642; KEGG R01561; MetaNetX MNXR133777. New rxns from databases curation (PR #304)
- adenine + H+ + H2O → ammonium + hypoxanthine in the cytoplasm. adenine deaminase (EC 3.5.4.2), encoded by AAH1 [YNL141W]. KEGG R01244; MetaNetX MNXR95443.
- hypoxanthine + PRPP → diphosphate + IMP in the cytoplasm. hypoxanthine phosphoribosyltransferase (Hypoxanthine) (EC 2.4.2.8), encoded by HPT1 [YDR399W]. KEGG R01132; MetaNetX MNXR100752.
- adenine + PRPP → AMP + diphosphate in the cytoplasm. adenine phosphoribosyltransferase (EC 2.4.2.7), encoded by APT2 [YDR441C] or APT1 [YML022W]. PMID 9864350. KEGG R00190; MetaNetX MNXR95482.
- ATP + H+ + H2O → ammonium + ITP in the cytoplasm. ATP deamination, no gene assigned. KEGG R00088; MetaNetX MNXR96130.
- H2O + ITP → H+ + IDP + phosphate in the cytoplasm. nucleoside triphosphatase (EC 3.6.1.5), encoded by YND1 [YER005W]. KEGG R00719; MetaNetX MNXR100892.
- H2O + IDP → H+ + IMP + phosphate in the cytoplasm. nucleoside diphosphatase (EC 3.6.1.5), encoded by YND1 [YER005W]. KEGG R00961; MetaNetX MNXR100807.
- ATP + IDP → ADP + ITP in the cytoplasm. nucleoside diphosphate kinase (EC 2.7.4.6), encoded by YNK1 [YKL067W]. KEGG R00722; MetaNetX MNXR101941.
- ADP + H+ + H2O → ammonium + IDP in the cytoplasm. ADP deamination, no gene assigned. KEGG R00123; MetaNetX MNXR106399.
- H2O + ADP-D-ribose 1''-phosphate ⇌ phosphate + ADP-ribose in the cytoplasm. ADP-ribose 1''-phosphate phosphatase (EC 3.1.3.84) (EC 3.2.2.-) ([Protein ADP-ribosylglutamate] hydrolase), encoded by POA1 [YBR022W] or PDL32 [YMR087W]. added after new annotation (PR #142)
- H2O + ADP-ribose ⇌ AMP + 2 H+ + D-ribofuranose 5-phosphate in the cytoplasm. ADP-ribose pyrophosphatase (EC 3.6.1.13) (ADP-ribose diphosphatase) (ADP-ribose phosphohydrolase) (Adenosine diphosphoribose pyrophosphatase) (ADPR-PPase), encoded by YSA1 [YBR111C]. added after new annotation (PR #142)
- H2O + ribonucleoside 5'-triphosphate → diphosphate + H+ + ribonucleoside 5'-phosphate in the cytoplasm. nucleoside-triphosphate diphosphohydrolase (EC 3.6.1.9), encoded by HAM1 [YJR069C]. KEGG R01532; MetaNetX MNXR107043. added after new annotation (PR #142)
- dTTP + H2O → diphosphate + dTMP + H+ in the cytoplasm. dTTP diphosphohydrolase (EC 3.6.1.9), encoded by HAM1 [YJR069C]. KEGG R11323; MetaNetX MNXR97809. added after new annotation (PR #142)
- H2O + 2'-deoxyribonucleoside 5'-triphosphate ⇌ diphosphate + H+ + 2'-deoxyribonucleoside 5'-phosphate in the cytoplasm. Inosine triphosphate pyrophosphatase (ITPase) (Inosine triphosphatase) (EC 3.6.1.9) (Hydroxylaminopurine sensitivity protein 1) (Non-canonical purine NTP pyrophosphatase) (Non-standard purine NTP pyrophosphatase) (Nucleoside-triphosphate diphosphatase) (Nucleoside-triphosphate pyrophosphatase) (NTPase), encoded by HAM1 [YJR069C]. added after new annotation (PR #142)
- H2O + guanosine 2'-monophosphate → guanosine + phosphate in the cytoplasm. alkaline phosphatase (EC 3.1.3.-), no gene assigned. MetaNetX MNXR118732. added after the Biolog update (PR #149); metacyc:RXN-14512;guanosine 2'-monophosphate_P Source
- ATP + guanosine → ADP + GMP + H+ in the cytoplasm. guanosine kinase, no gene assigned. KEGG R01228; MetaNetX MNXR100432.
- H2O + 3'-GMP → guanosine + phosphate in the cytoplasm. Guanosine 3'-phosphate phosphohydrolase (EC 3.1.3.6), no gene assigned. KEGG R02148; MetaNetX MNXR94936. added after the Biolog update (PR #149); rhea:27862;3'-GMP_P Source
- H2O + 3'-AMP → adenosine + phosphate in the cytoplasm. adenosine 3'-phosphate phosphohydrolase (EC 3.1.3.6), no gene assigned. KEGG R01562; MetaNetX MNXR94935. added after the Biolog update (PR #149); rhea:27898;3'-AMP_P Source
- adenosine 2'-phosphate + H2O → adenosine + phosphate in the cytoplasm. alkaline phosphatase (EC 3.1.3.-), no gene assigned. MetaNetX MNXR118733. added after the Biolog update (PR #149); rhea:37343;adenosine 2'-phosphate_P Source
- GTP → 3',5'-cyclic GMP + diphosphate in the cytoplasm. guanylate cyclase (EC 4.6.1.2), encoded by CYR1 [YJL005W]. Rhea 13665; KEGG R00434; MetaNetX MNXR189648. New rxns from databases curation (PR #304)